iSBO_1134 (pascalaldo/bigg_models_data): Histidine metabolism
Organism: an organism or community that the file does not name
10 reactions and 9 genes.
The model file names no subsystems; reactions are grouped by the subsystem or pathway that their identifiers have in BiGG, VMH, KEGG or MetaCyc, so a group may be only a fragment of its pathway.

1. phosphoribosylpyrophosphate synthetase (PRPPS), EC 2.7.6.1
   ATP + alpha-D-Ribose 5-phosphate ⇌ AMP + H+ + 5-Phospho-alpha-D-ribose 1-diphosphate  (cytosol)
   Genes: SBO_1860

2. ATP phosphoribosyltransferase (ATPPRT), EC 2.4.2.17
   ATP + 5-Phospho-alpha-D-ribose 1-diphosphate → Diphosphate + 1-(5-Phosphoribosyl)-ATP  (cytosol)
   Genes: SBO_0845

3. phosphoribosyl-ATP pyrophosphatase (PRATPP), EC 3.6.1.31
   H2O + 1-(5-Phosphoribosyl)-ATP → H+ + Diphosphate + 1-(5-Phosphoribosyl)-AMP  (cytosol)
   Genes: SBO_0852

4. phosphoribosyl-AMP cyclohydrolase (PRAMPC), EC 3.5.4.19
   H2O + 1-(5-Phosphoribosyl)-AMP → 1-(5-Phosphoribosyl)-5-[(5-phosphoribosylamino)methylideneamino]imidazole-4-carboxamide  (cytosol)
   Genes: SBO_0852

5. 1-(5-phosphoribosyl)-5-[(5-phosphoribosylamino)methylideneamino)imidazole-4-carboxamide isomerase (PRMICI), EC 5.3.1.16
   1-(5-Phosphoribosyl)-5-[(5-phosphoribosylamino)methylideneamino]imidazole-4-carboxamide ⇌ 5-[(5-phospho-1-deoxyribulos-1-ylamino)methylideneamino]-1-(5-phosphoribosyl)imidazole-4-carboxamide  (cytosol)
   Genes: SBO_0850

6. Imidazole-glycerol-3-phosphate synthase (IG3PS), EC 2.4.2.-, 4.1.3.-, 4.3.2.
   L-Glutamine + 5-[(5-phospho-1-deoxyribulos-1-ylamino)methylideneamino]-1-(5-phosphoribosyl)imidazole-4-carboxamide → 5-Amino-1-(5-Phospho-D-ribosyl)imidazole-4-carboxamide + D-erythro-1-(Imidazol-4-yl)glycerol 3-phosphate + L-Glutamate + H+  (cytosol)
   Genes: SBO_0849 and SBO_0851

7. imidazoleglycerol-phosphate dehydratase (IGPDH), EC 4.2.1.19
   D-erythro-1-(Imidazol-4-yl)glycerol 3-phosphate → H2O + 3-(Imidazol-4-yl)-2-oxopropyl phosphate  (cytosol)
   Genes: SBO_0848

8. histidinol-phosphate transaminase (HSTPT), EC 2.6.1.9
   L-Glutamate + 3-(Imidazol-4-yl)-2-oxopropyl phosphate → 2-Oxoglutarate + L-Histidinol phosphate  (cytosol)
   Genes: SBO_0847

9. histidinol-phosphatase (HISTP), EC 3.1.3.15
   H2O + L-Histidinol phosphate → L-Histidinol + Phosphate  (cytosol)
   Genes: SBO_0848

10. histidinol dehydrogenase (HISTD), EC 1.1.1.23
   H2O + L-Histidinol + 2 NAD+ → 3 H+ + L-Histidine + 2 NADH  (cytosol)
   Genes: SBO_0846

Genes: SBO_0845, SBO_0846, SBO_0848, SBO_0847, SBO_0849, SBO_0851, SBO_0852, SBO_0850, SBO_1860